Fatty acid degradation in Methanothermobacter thermautotrophicus (strain ATCC 29096 / DSM 1053 / JCM 10044 / NBRC 100330 / Delta H)
Subsystem of Path2Models BMID000000141581, a genome-scale metabolic model of Methanothermobacter thermautotrophicus (strain ATCC 29096 / DSM 1053 / JCM 10044 / NBRC 100330 / Delta H). It holds 2 reactions and 1 gene.
The model assigns no subsystems; reactions are grouped by the KEGG pathway of their KEGG reaction, so a group may be only a fragment of its pathway. Arrows are two-way because the pipeline did not curate directions.

reaction | equation | compartment | EC | gene rule | PMID
butanoyl-CoA:acetyl-CoA C-butanoyltransferase | CoA + 3-oxohexanoyl-CoA <=> acetyl-CoA(4-) + butanoyl-CoA | intracellular | 2.3.1.155, 2.3.1.16, 2.3.1.9 | MTH_RS03725 | -
Acetyl-CoA:acetyl-CoA C-acetyltransferase | CoA + acetoacetyl-CoA(4-) <=> 2 acetyl-CoA(4-) | intracellular | 2.3.1.16, 2.3.1.9 | MTH_RS03725 | -